A KEGG organism pathway
Organism: Clostridioides difficile 630Derm (Prokaryotes > Bacteria > Clostridia > Clostridioides)
The steps and any description are KEGG's general ones. This genome's genes are matched to them by orthology.

## Reactions
- 5-Oxoproline => L-Glutamate. ATP + 5-Oxoproline + 2 H2O <=> ADP + Orthophosphate + L-Glutamate (R00251, EC 3.5.2.9). Catalysed by 5-oxoprolinase (ATP-hydrolysing) subunit A: CD630DERM_13840.
- Glutathione => Cys-Gly + L-Glutamate. Glutathione + H2O <=> Cys-Gly + L-Glutamate (R00494, EC 3.4.19.13). Catalysed by gamma-glutamyltranspeptidase / glutathione hydrolase: ggt (CD630DERM_15340).
- Cys-Gly => Glycine + L-Cysteine. Cys-Gly + H2O <=> L-Cysteine + Glycine (R00899, EC 3.4.11.1, 3.4.13.-). Catalysed by leucyl aminopeptidase: pepA (CD630DERM_13000); dipeptidase D: pepD (CD630DERM_07080).
- Glutathione + L-Amino acid => (5-L-Glutamyl)-L-amino acid + Cys-Gly. Glutathione + L-Amino acid <=> Cys-Gly + (5-L-Glutamyl)-L-amino acid (R01262, EC 2.3.2.2). Catalysed by gamma-glutamyltranspeptidase / glutathione hydrolase: ggt.
- R-S-Glutathione => R-S-Cysteinylglycine + L-Glutamate. R-S-Glutathione + H2O <=> R-S-Cysteinylglycine + L-Glutamate (R03916, EC 2.3.2.2). Catalysed by gamma-glutamyltranspeptidase / glutathione hydrolase: ggt.
- R-S-Cysteinylglycine => S-Substituted L-cysteine + Glycine. R-S-Cysteinylglycine + H2O <=> S-Substituted L-cysteine + Glycine (R04951, EC 3.4.11.1, 3.4.13.-). Catalysed by leucyl aminopeptidase: pepA; dipeptidase D: pepD.
- Putrescine => Spermidine. S-Adenosylmethioninamine + Putrescine <=> 5'-Methylthioadenosine + Spermidine (R01920, EC 2.5.1.16). Catalysed by spermidine synthase: speE (CD630DERM_08900).
- Cadaverine => Aminopropylcadaverine. S-Adenosylmethioninamine + Cadaverine <=> 5'-Methylthioadenosine + Aminopropylcadaverine (R08359, EC 2.5.1.16). Catalysed by spermidine synthase: speE.

## Compounds on the reference map, across all species
NADPH; NADP+; Acetyl-CoA; L-Glutamate; Glycine; Glutathione; Ascorbate; L-Ornithine; L-Cysteine; Glutathione disulfide; Putrescine; L-Amino acid; Spermidine; gamma-L-Glutamyl-L-cysteine; Spermine; RX; Cys-Gly; Cadaverine; 5-Oxoproline; Trypanothione; R-S-Glutathione; Trypanothione disulfide; Bis-gamma-glutamylcystine; (5-L-Glutamyl)-L-amino acid; Dehydroascorbate; S-Substituted L-cysteine; S-Substituted N-acetyl-L-cysteine; R-S-Cysteinylglycine; Glutathionylspermidine; Glutathionylspermine; Bis(glutathionyl)spermine; Bis(glutathionyl)spermine disulfide; Aminopropylcadaverine; Glutathionylaminopropylcadaverine; Homotrypanothione; Homotrypanothione disulfide; Tryparedoxin; Tryparedoxin disulfide

The pathway described above: Glutathione metabolism - Clostridioides difficile 630Derm
KEGG pathway pdf00480
Class: Metabolism > Metabolism of other amino acids

## Related pathways
- Arginine biosynthesis; Alanine, aspartate and glutamate metabolism; Cysteine and methionine metabolism; Taurine and hypotaurine metabolism; Cyanoamino acid metabolism
